Biotin metabolism - Chlamydia psittaci CP3
KEGG pathway cpsc00780
Organism: Chlamydia psittaci CP3 (Prokaryotes > Bacteria > Chlamydiota > Chlamydia)
Projected from a reference pathway through KEGG orthologs, so not all of it need apply to this organism.
Class: Metabolism > Metabolism of cofactors and vitamins

Biotin biosynthesis, pimeloyl-ACP/CoA => biotin (module M00123, complete in this genome)
1. Pimeloyl-[acyl-carrier protein] => 8-Amino-7-oxononanoate. Pimeloyl-[acyl-carrier protein] + L-Alanine <=> 8-Amino-7-oxononanoate + Acyl-carrier protein + CO2 (R10124, EC 2.3.1.47). Catalysed by 8-amino-7-oxononanoate synthase: B711_0827.
2. New starting compound: Pimeloyl-CoA => 8-Amino-7-oxononanoate. Pimeloyl-CoA + L-Alanine <=> 8-Amino-7-oxononanoate + CoA + CO2 (R03210, EC 2.3.1.47). Catalysed by 8-amino-7-oxononanoate synthase: B711_0827.
3. 8-Amino-7-oxononanoate => 7,8-Diaminononanoate. S-Adenosyl-L-methionine + 8-Amino-7-oxononanoate <=> S-Adenosyl-4-methylthio-2-oxobutanoate + 7,8-Diaminononanoate (R03231, EC 2.6.1.62). Catalysed by adenosylmethionine---8-amino-7-oxononanoate aminotransferase: B711_0829.
4. 7,8-Diaminononanoate => Dethiobiotin. ATP + 7,8-Diaminononanoate + CO2 <=> ADP + Orthophosphate + Dethiobiotin (R03182, EC 6.3.3.3). Catalysed by dethiobiotin synthetase: bioD (B711_0828).
5. Dethiobiotin => Biotin. Dethiobiotin + Sulfur donor + 2 S-Adenosyl-L-methionine + 2 e- + 2 H+ <=> Biotin + 2 L-Methionine + 2 5'-Deoxyadenosine (R01078, EC 2.8.1.6). Catalysed by biotin synthase: bioB (B711_0826).

Pimeloyl-ACP biosynthesis, BioC-BioH pathway, malonyl-ACP => pimeloyl-ACP (module M00572, partly present)
1. Malonyl-[acyl-carrier protein] => Malonyl-[acp] methyl ester. Reaction R09543. No gene is listed for this step.
2. Malonyl-[acp] methyl ester => 3-Ketoglutaryl-[acp] methyl ester. Malonyl-[acp] methyl ester + Malonyl-[acyl-carrier protein] <=> 3-Ketoglutaryl-[acp] methyl ester + CO2 + Acyl-carrier protein (R10115, EC 2.3.1.179). Catalysed by 3-oxoacyl-[acyl-carrier-protein] synthase II: fabF (B711_0967).
3. 3-Ketoglutaryl-[acp] methyl ester => 3-Hydroxyglutaryl-[acp] methyl ester. 3-Ketoglutaryl-[acp] methyl ester + NADPH + H+ <=> 3-Hydroxyglutaryl-[acp] methyl ester + NADP+ (R10116, EC 1.1.1.100). Catalysed by 3-oxoacyl-[acyl-carrier protein] reductase: fabG (B711_0562).
4. 3-Hydroxyglutaryl-[acp] methyl ester => Enoylglutaryl-[acp] methyl ester. 3-Hydroxyglutaryl-[acp] methyl ester <=> Enoylglutaryl-[acp] methyl ester + H2O (R10117, EC 4.2.1.59). Catalysed by 3-hydroxyacyl-[acyl-carrier-protein] dehydratase: fabZ (B711_0108).
5. Enoylglutaryl-[acp] methyl ester => Glutaryl-[acp] methyl ester. Enoylglutaryl-[acp] methyl ester + NADPH + H+ <=> Glutaryl-[acp] methyl ester + NADP+ (R10118, EC 1.3.1.10). Catalysed by enoyl-[acyl-carrier protein] reductase I: B711_0448.
6. Glutaryl-[acp] methyl ester => 3-Ketopimeloyl-[acp] methyl ester. Glutaryl-[acp] methyl ester + Malonyl-[acyl-carrier protein] <=> 3-Ketopimeloyl-[acp] methyl ester + CO2 + Acyl-carrier protein (R10119, EC 2.3.1.179). Catalysed by 3-oxoacyl-[acyl-carrier-protein] synthase II: fabF.
7. 3-Ketopimeloyl-[acp] methyl ester => 3-Hydroxypimeloyl-[acp] methyl ester. 3-Ketopimeloyl-[acp] methyl ester + NADPH + H+ <=> 3-Hydroxypimeloyl-[acp] methyl ester + NADP+ (R10120, EC 1.1.1.100). Catalysed by 3-oxoacyl-[acyl-carrier protein] reductase: fabG.
8. 3-Hydroxypimeloyl-[acp] methyl ester => Enoylpimeloyl-[acp] methyl ester. 3-Hydroxypimeloyl-[acp] methyl ester <=> Enoylpimeloyl-[acp] methyl ester + H2O (R10121, EC 4.2.1.59). Catalysed by 3-hydroxyacyl-[acyl-carrier-protein] dehydratase: fabZ.
9. Enoylpimeloyl-[acp] methyl ester => Pimeloyl-[acyl-carrier protein] methyl ester. Enoylpimeloyl-[acp] methyl ester + NADPH + H+ <=> Pimeloyl-[acyl-carrier protein] methyl ester + NADP+ (R10122, EC 1.3.1.10). Catalysed by enoyl-[acyl-carrier protein] reductase I: B711_0448.
10. Pimeloyl-[acyl-carrier protein] methyl ester => Pimeloyl-[acyl-carrier protein]. Reaction R09725. No gene is listed for this step.

Further reactions
  8-Amino-7-(carboxyamino)nonanoate => Dethiobiotin. 8-Amino-7-(carboxyamino)nonanoate + ATP <=> Dethiobiotin + ADP + Orthophosphate (R12934, EC 6.3.3.3). Catalysed by dethiobiotin synthetase: bioD.
  Biotin => Biotinyl-5'-AMP. ATP + Biotin <=> Diphosphate + Biotinyl-5'-AMP (R01074, EC 6.3.4.15). Catalysed by BirA family transcriptional regulator, biotin operon repressor / biotin---[acetyl-CoA-carboxylase] ligase: B711_1028.
  Biotinyl-5'-AMP => Holo-[carboxylase]. Biotinyl-5'-AMP + Apo-[carboxylase] <=> AMP + Holo-[carboxylase] (R05145, EC 6.3.4.15). Catalysed by BirA family transcriptional regulator, biotin operon repressor / biotin---[acetyl-CoA-carboxylase] ligase: B711_1028.

Modules complete in this genome
  Biotin biosynthesis, pimeloyl-ACP/CoA => biotin (M00123)
